One subsystem of iEco1339_MG1655 (laurashub/BMI206IndividualProject), a genome-scale metabolic model of Escherichia coli str. K-12 substr. MG1655: 4 reactions and 6 genes.

1. formylmethionine deformylase
   Unnamed6 + H2O -> Formate + L-Methionine  (cytosol)
   Genes: def [b3287]

2. lysine 2,3-aminomutase
   L-Lysine <-> Unnamed2  (cytosol)
   Genes: epmB [b4146]

3. selenate reductase
   H+ + selenate -> H2O + selenite  (cytosol)
   Genes: ygfK [b2878] and ygfM [b2880] and xdhD [b2881]

4. 2-keto-4-methylthiobutyrate transamination
   2-keto-4-methylthiobutyrate + L-Glutamine + H+ + NADH -> L-Glutamate + L-Methionine + NAD+  (cytosol)
   Genes: alaC [b2379]

Subsystem: Amino acid metabolism